Exchange and demand reactions in Fusobacterium nucleatum subsp nucleatum ATCC 25586
Subsystem of EMBL GEMs Fusobacterium nucleatum subsp nucleatum ATCC 25586, a genome-scale metabolic model of Fusobacterium nucleatum subsp nucleatum ATCC 25586. It holds 133 reactions.

Boundary reactions, extracellular space, both ways: H2O; Meso-2,6-Diaminoheptanedioate; H+; 2-Oxobutanoate; L-Leucine; 3-Methylbutanoic acid; 3-Oxoadipate; L-alanine-D-glutamate-meso-2,6-diaminoheptanedioate; L-Alanine; 4-Hydroxy-L-threonine; Chloride; 5-Dehydro-D-gluconate; L-Arabinose; Acetoacetate; Acetaldehyde; N-Acetyl-D-glucosamine; Acetate; Choline; Phosphate; Ammonium; Adenine; Agmatine; L-Malate; L-Asparagine; D-Alanine; L-Glutamine; Glycine; L-Threonine; L-Arginine; Cys-Gly; Maltose; N-Acetyl-D-glucosamine(anhydrous)N-Acetylmuramic acid; Fe3+; L-Lysine; Ornithine; L-Aspartate; Potassium; L-Proline; Methanol; Butyrate (n-C4:0); Calcium; 1,5-Diaminopentane; Citrate; Magnesium; Mn2+; Co2+; Zinc; Succinate; Formate; Oxalate; CMP; CO2; Core oligosaccharide lipid A; Cu2+; O2; L-Glutamate; Deoxycytidine; Dodecanoate (n-C12:0); Hexadecanoate (n-C16:0); Hexadecenoate (n-C16:1); Octadecanoate (n-C18:0); Octadecenoate (n-C18:1); Tetradecanoate (n-C14:0); Ethanolamine; Ethanol; H2; Fe2+; Folate; D-Fructose; Fumarate; Sn-Glycero-3-phosphocholine; Sn-Glycero-3-phosphoethanolamine; Sn-Glycero-3-phospho-1-inositol; Glycerophosphoserine; D-Galactose; Galactitol; Reduced glutathione; D-Gluconate; D Gluconate; D-Glucuronate; Glycerol 3-phosphate; D-Glyceraldehyde; Glycolate; Glycerol; Oxidized glutathione; Hydrogen peroxide; Guanine; Hydrogen sulfide; Protoheme; L-Histidine; Hypoxanthine; L-Idonate; L-Isoleucine; Indole; Myo-Inositol; KDO(2)-lipid IV(A); Lactose; KDO(2)-lipid (A); L-Lactate; Two linked disacharide pentapeptide murein units (uncrosslinked, middle of chain); Two disacharide linked murein units, pentapeptide crosslinked tetrapeptide (A2pm->D-ala) (middle of chain); Three disacharide linked murein units (pentapeptide crosslinked tetrapeptide (A2pm->D-ala) tetrapeptide corsslinked tetrapeptide (A2pm->D-ala)) (middle of chain); Two disacharide linked murein units, tetrapeptide corsslinked tetrapeptide (A2pm->D-ala) (middle of chain); Three disacharide linked murein units (tetrapeptide crosslinked tetrapeptide (A2pm->D-ala) & tetrapeptide corsslinked tetrapeptide (A2pm->D-ala)) (middle of chain); Two linked disacharide pentapeptide and tetrapeptide murein units (uncrosslinked, middle of chain); Two linked disacharide tetrapeptide murein units (uncrosslinked, middle of chain); Two linked disacharide tetrapeptide and tripeptide murein units (uncrosslinked, middle of chain); Two linked disacharide pentapeptide and tripeptide murein units (uncrosslinked, middle of chain); L-Methionine; L methionine R oxide; Undecaprenyl diphosphate; NMN; Nitrite; Nitrate; (R)-Pantothenate; Propionate (n-C3:0); L-Prolinylglycine; O-Phospho-L-serine; Putrescine; Pyruvate; Sulfate; L-Valine; Spermidine; Urea; D-Ribose; Sulfur; Toluene; Tetradecenoate (n-C14:1); Undecaprenyl phosphate; Uracil.

Boundary reactions, cytosol, leaves the system: P-Cresol; 5'-deoxyribose; Siroheme.